One subsystem of LF_bin_16_pep (JianfengLiu1/Biohydrogen_GEMs_iMeta), a genome-scale metabolic model of an organism or community that the file does not name: 41 reactions and 12 genes.
The model file names no subsystems; reactions are grouped by the subsystem or pathway that their identifiers have in BiGG, VMH, KEGG or MetaCyc, so a group may be only a fragment of its pathway.

1. 3  AMP transport inout via proton symport
   3 AMP [extracellular space] + H+ [extracellular space] -> 3 AMP [cytosol] + H+ [cytosol]

2. 3  CMP transport in via proton symport
   3 CMP [extracellular space] + H+ [extracellular space] -> 3 CMP [cytosol] + H+ [cytosol]

3. 3 methylbutanoic acid transport H symport
   3 methylbutanoic acid [cytosol] + H+ [cytosol] <-> 3 methylbutanoic acid [extracellular space] + H+ [extracellular space]

4. 3  UMP transport in via proton symport
   3 UMP [extracellular space] + H+ [extracellular space] -> 3 UMP [cytosol] + H+ [cytosol]

5. Dipeptide transport via ABC system ala-gln
   Ala-Gln [extracellular space] + ATP [cytosol] + H2O [cytosol] -> ADP [cytosol] + Ala-Gln [cytosol] + H+ [cytosol] + Phosphate [cytosol]

6. Dipeptide transport via ABC system ala-his
   Ala-His [extracellular space] + ATP [cytosol] + H2O [cytosol] -> ADP [cytosol] + Ala-His [cytosol] + H+ [cytosol] + Phosphate [cytosol]

7. Dipeptide transport via ABC system ala-thr
   Ala-L-Thr-L [extracellular space] + ATP [cytosol] + H2O [cytosol] -> ADP [cytosol] + Ala-L-Thr-L [cytosol] + H+ [cytosol] + Phosphate [cytosol]

8. L-arabinose transport via ABC system, EC 3.6.3.17
   L-Arabinose [extracellular space] + ATP [cytosol] + H2O [cytosol] -> ADP [cytosol] + L-Arabinose [cytosol] + H+ [cytosol] + Phosphate [cytosol]
   Genes: LF_bin_16_GM001044

9. Cys Gly transport in via symport
   Cys Gly [extracellular space] + H+ [extracellular space] -> Cys Gly [cytosol] + H+ [cytosol]

10. Copper transport via ABC system, EC 3.6.3.4
   ATP [cytosol] + Copper [extracellular space] + H2O [cytosol] -> ADP [cytosol] + Copper [cytosol] + H+ [cytosol] + Phosphate [cytosol]

11. Dipeptide transport via ABC system  ala asp
   Ala L asp L [extracellular space] + ATP [cytosol] + H2O [cytosol] -> ADP [cytosol] + Ala L asp L [cytosol] + H+ [cytosol] + Phosphate [cytosol]

12. Dipeptide transport via ABC system  met ala
   ATP [cytosol] + H2O [cytosol] + Met L ala L C8H16N2O3S [extracellular space] -> ADP [cytosol] + H+ [cytosol] + Met L ala L C8H16N2O3S [cytosol] + Phosphate [cytosol]

13. Dipeptide transport via ABC system  gly asn
   ATP [cytosol] + Gly asn L [extracellular space] + H2O [cytosol] -> ADP [cytosol] + Gly asn L [cytosol] + H+ [cytosol] + Phosphate [cytosol]

14. Iron (II) transport via ABC system
   ATP [cytosol] + Fe2+ [extracellular space] + H2O [cytosol] -> ADP [cytosol] + Fe2+ [cytosol] + H+ [cytosol] + Phosphate [cytosol]
   Genes: LF_bin_16_GM000679

15. Galactitol transport via PEP:Pyr PTS
   Galactitol [extracellular space] + Phosphoenolpyruvate [cytosol] -> Galactitol 1-phosphate [cytosol] + Pyruvate [cytosol]

16. D-glucose transport via ABC system, EC 3.6.3.17
   ATP [cytosol] + D-Glucose [extracellular space] + H2O [cytosol] -> ADP [cytosol] + D-Glucose [cytosol] + H+ [cytosol] + Phosphate [cytosol]
   Genes: LF_bin_16_GM001044

17. L-glutamine transport via ABC system, EC 3.6.3.21
   ATP [cytosol] + L-Glutamine [extracellular space] + H2O [cytosol] -> ADP [cytosol] + L-Glutamine [cytosol] + H+ [cytosol] + Phosphate [cytosol]
   Genes: LF_bin_16_GM000555 or LF_bin_16_GM000772

18. Glyoxylate transport in via proton symport
   Glyoxylate [extracellular space] + H+ [extracellular space] -> Glyoxylate [cytosol] + H+ [cytosol]

19. Gly-Cys ABC transporters
   ATP [cytosol] + Gly-Cys [extracellular space] + H2O [cytosol] -> ADP [cytosol] + Gly-Cys [cytosol] + Phosphate [cytosol]

20. Tripeptide transport
   ATP [cytosol] + Glycine-glycine-glutamine tripeptide [extracellular space] + H2O [cytosol] -> ADP [cytosol] + Glycine-glycine-glutamine tripeptide [cytosol] + H+ [cytosol] + Phosphate [cytosol]

21. Gly-Try ABC transporters
   ATP [cytosol] + Gly-Tyr [extracellular space] + H2O [cytosol] -> ADP [cytosol] + Gly-Tyr [cytosol] + Phosphate [cytosol]

22. H2s transport (diffusion)
   Hydrogen sulfide [cytosol] <-> Hydrogen sulfide [extracellular space]
   Genes: none (spontaneous)

23. Hydroxymethl pyrimidine phosphate ABC transport
   4-Amino-5-hydroxymethyl-2-methylpyrimidine [extracellular space] + ATP [cytosol] + H2O [cytosol] -> 4-Amino-5-hydroxymethyl-2-methylpyrimidine [cytosol] + ADP [cytosol] + H+ [cytosol] + Phosphate [cytosol]

24. L leucine reversible transport via proton symport
   H+ [extracellular space] + L-Leucine [extracellular space] -> H+ [cytosol] + L-Leucine [cytosol]
   Genes: LF_bin_16_GM001108

25. Maltose transport via ABC system, EC 3.6.3.19
   ATP [cytosol] + H2O [cytosol] + Maltose [extracellular space] -> ADP [cytosol] + H+ [cytosol] + Maltose [cytosol] + Phosphate [cytosol]
   Genes: LF_bin_16_GM001044

26. Magnesium transport in/out via permease (no H+)
   Magnesium [cytosol] <-> Magnesium [extracellular space]
   Genes: LF_bin_16_GM000425 or LF_bin_16_GM001260

27. Manganese transport in via proton symport
   H+ [extracellular space] + Manganese [extracellular space] -> H+ [cytosol] + Manganese [cytosol]

28. Phosphate transport via ABC system, EC 3.6.3.27
   ATP [cytosol] + H2O [cytosol] + Phosphate [extracellular space] -> ADP [cytosol] + H+ [cytosol] + 2 Phosphate [cytosol]
   Genes: LF_bin_16_GM000464 or LF_bin_16_GM000465 or LF_bin_16_GM000466

29. Tripeptide Opp3 transport
   ATP [cytosol] + H2O [cytosol] + Proline-histidine-glutamine tripeptide [extracellular space] -> ADP [cytosol] + H+ [cytosol] + Phosphate [cytosol] + Proline-histidine-glutamine tripeptide [cytosol]

30. D-ribose transport via ABC system, EC 3.6.3.17
   ATP [cytosol] + H2O [cytosol] + D-Ribose [extracellular space] -> ADP [cytosol] + H+ [cytosol] + Phosphate [cytosol] + D-Ribose [cytosol]
   Genes: LF_bin_16_GM001044

31. Tripeptide transport
   ATP [cytosol] + H2O [cytosol] + Serine-glutamine-glycine tripeptide [extracellular space] -> ADP [cytosol] + H+ [cytosol] + Phosphate [cytosol] + Serine-glutamine-glycine tripeptide [cytosol]

32. Taurine transport via ABC system, EC 3.6.3.36
   ATP [cytosol] + H2O [cytosol] + Taurine [extracellular space] -> ADP [cytosol] + H+ [cytosol] + Phosphate [cytosol] + Taurine [cytosol]
   Genes: LF_bin_16_GM001231

33. UMP transport in via proton symport
   H+ [extracellular space] + UMP [extracellular space] -> H+ [cytosol] + UMP [cytosol]

34. L valine reversible transport via proton symport
   H+ [extracellular space] + L-Valine [extracellular space] -> H+ [cytosol] + L-Valine [cytosol]
   Genes: LF_bin_16_GM001108

35. Acetoin transport via ABC system
   R Acetoin [extracellular space] + ATP [cytosol] + H2O [cytosol] -> R Acetoin [cytosol] + ADP [cytosol] + H+ [cytosol] + Phosphate [cytosol]
   Genes: LF_bin_16_GM000772

36. Acetoin efflux  via ABC system
   R Acetoin [cytosol] + ATP [cytosol] + H2O [cytosol] -> R Acetoin [extracellular space] + ADP [cytosol] + H+ [cytosol] + Phosphate [cytosol]

37. Cobalt (Co+2) transport via diffusion (extracellular to cytoplasm)
   Co2+ [cytosol] <-> Co2+ [extracellular space]
   Genes: LF_bin_16_GM000425

38. Cobalt transport via ABC system
   ATP [cytosol] + Co2+ [extracellular space] + H2O [cytosol] -> ADP [cytosol] + Co2+ [cytosol] + H+ [cytosol] + Phosphate [cytosol]
   Genes: LF_bin_16_GM000884

Boundary reactions, extracellular space, both ways: 4-Hydroxy-benzyl alcohol; Chloride; D-Fructose 6-phosphate.

Subsystem: Transport